Path2Models BMID000000142515: Glycerophospholipid metabolism
Organism: Hydrogenobacter thermophilus (strain DSM 6534 / IAM 12695 / TK-6)
8 reactions and 16 genes.
The model assigns no subsystems; reactions are grouped by the KEGG pathway of their KEGG reaction, so a group may be only a fragment of its pathway. Arrows are two-way because the pipeline did not curate directions.

1. sn-Glycerol-3-phosphate:NAD+ 2-oxidoreductase, EC 1.1.1.261, 1.1.1.8, 1.1.1.94
   H(+) + NADH(2-) + glycerone phosphate <=> sn-glycerol 3-phosphate(2-) + NAD(+)  (intracellular)
   Genes: Hydth_0831 or MetaCyc_GC72_1582_MONOMER

2. acyl-CoA:sn-glycerol-3-phosphate 1-O-acyltransferase, EC 2.3.1.15
   CoA + 1-acyl-sn-glycerol 3-phosphate <=> acyl-CoA + sn-glycerol 3-phosphate(2-)  (intracellular)
   Genes: Hydth_0802 or Hydth_1305

3. acyl-CoA:1-acyl-sn-glycerol-3-phosphate 2-O-acyltransferase, EC 2.3.1.51
   a 1,2-diacylglycerol-3-phosphate + CoA <=> 1-acyl-sn-glycerol 3-phosphate + acyl-CoA  (intracellular)
   Genes: Hydth_1290 or MetaCyc_GC72_1869_MONOMER

4. sn-Glycerol-3-phosphate:NADP+ 2-oxidoreductase, EC 1.1.1.261, 1.1.1.94
   H(+) + NADPH + glycerone phosphate <=> NADP(+) + sn-glycerol 3-phosphate(2-)  (intracellular)
   Genes: Hydth_0831

5. Phosphatidylglycerophosphate phosphohydrolase, EC 3.1.3.27
   H2O + 3-(3-sn-phosphatidyl)-sn-glycerol 1-phosphate <=> sn-glycerol 3-phosphate(2-) + phosphate  (intracellular)
   Genes: Hydth_0323 or MetaCyc_GC72_432_MONOMER

6. CDP-diacylglycerol:sn-glycerol-3-phosphate 3-phosphatidyltransferase, EC 2.7.8.5
   H(+) + CMP + 3-(3-sn-phosphatidyl)-sn-glycerol 1-phosphate <=> a CDP-diacylglycerol + sn-glycerol 3-phosphate(2-)  (intracellular)
   Genes: Hydth_0083 or Hydth_0507 or Hydth_1698 or MetaCyc_GC72_1855_MONOMER or MetaCyc_GC72_1856_MONOMER

7. CTP:phosphatidate cytidyltransferase, EC 2.7.7.41
   H(+) + diphosphate(3-) + a CDP-diacylglycerol <=> H(+) + a 1,2-diacylglycerol-3-phosphate + CTP(3-)  (intracellular)
   Genes: Hydth_1777 or MetaCyc_GC72_1404_MONOMER

8. CTP:sn-glycerol-3-phosphate cytidylyltransferase, EC 2.7.7.39
   H(+) + diphosphate(3-) + CDP-glycerol(2-) <=> H(+) + CTP(3-) + sn-glycerol 3-phosphate(2-)  (intracellular)
   Genes: MetaCyc_GC72_623_MONOMER